Cell Envelope Biosynthesis in an organism or community that the file does not name
Subsystem of E_coli_CFT073 (behzadk/ParaGEM), a genome-scale metabolic model of an organism or community that the file does not name. It holds 136 reactions and 61 genes.
The model file names no subsystems; reactions are grouped by the subsystem or pathway that their identifiers have in BiGG, VMH, KEGG or MetaCyc, so a group may be only a fragment of its pathway.

1. 3-oxoacyl-[acyl-carrier-protein] reductase (n-C4:0), EC 1.1.1.100
   Acetoacetyl-ACP + H+ + NADPH ⇌ (3R)-3-Hydroxyacyl-[acyl-carrier protein] + NADP+  (cytosol)
   Genes: AAN83724_1

2. 3-hydroxyacyl-[acyl-carrier-protein] dehydratase (n-C4:0), EC 4.2.1.58
   (3R)-3-Hydroxyacyl-[acyl-carrier protein] → But-2-enoyl-[acyl-carrier protein] + H2O  (cytosol)
   Genes: AAN78709_1 or AAN79558_1

3. Enoyl-[acyl-carrier-protein] reductase (NADH) (n-C4:0), EC 2.3.1.-
   But-2-enoyl-[acyl-carrier protein] + H+ + NADH → Butyryl-ACP (n-C4:0ACP) + NAD+  (cytosol)
   Genes: AAN80225_1

4. 3-oxoacyl-[acyl-carrier-protein] synthase (n-C6:0), EC 2.3.1.86
   Butyryl-ACP (n-C4:0ACP) + H+ + Malonyl-[acyl-carrier protein] → 3-Oxohexanoyl-[acyl-carrier protein] + Acyl carrier protein + CO2  (cytosol)
   Genes: AAN79648_1 or AAN79651_1 or AAN79835_1 or AAN80156_1 or AAN81319_1

5. 3-oxoacyl-[acyl-carrier-protein] reductase (n-C6:0), EC 2.3.1.86
   3-Oxohexanoyl-[acyl-carrier protein] + H+ + NADPH ⇌ (R)-3-Hydroxyhexanoyl-[acyl-carrier protein] + NADP+  (cytosol)
   Genes: AAN83724_1

6. 3-hydroxyacyl-[acyl-carrier-protein] dehydratase (n-C6:0), EC 4.2.1.59
   (R)-3-Hydroxyhexanoyl-[acyl-carrier protein] → H2O + Trans-Hex-2-enoyl-[acyl-carrier protein]  (cytosol)
   Genes: AAN78709_1 or AAN79558_1

7. Enoyl-[acyl-carrier-protein] reductase (NADH) (n-C6:0), EC 2.3.1.-
   H+ + NADH + Trans-Hex-2-enoyl-[acyl-carrier protein] → Hexanoyl-ACP (n-C6:0ACP) + NAD+  (cytosol)
   Genes: AAN80225_1

8. 3-oxoacyl-[acyl-carrier-protein] synthase (n-C8:0), EC 2.3.1.86
   H+ + Hexanoyl-ACP (n-C6:0ACP) + Malonyl-[acyl-carrier protein] → 3-Oxooctanoyl-[acyl-carrier protein] + Acyl carrier protein + CO2  (cytosol)
   Genes: AAN79648_1 or AAN79651_1 or AAN79835_1 or AAN80156_1 or AAN81319_1

9. 3-oxoacyl-[acyl-carrier-protein] reductase (n-C8:0), EC 2.3.1.86
   3-Oxooctanoyl-[acyl-carrier protein] + H+ + NADPH ⇌ (R)-3-Hydroxyoctanoyl-[acyl-carrier protein] + NADP+  (cytosol)
   Genes: AAN83724_1

10. 3-hydroxyacyl-[acyl-carrier-protein] dehydratase (n-C8:0), EC 4.2.1.59
   (R)-3-Hydroxyoctanoyl-[acyl-carrier protein] → H2O + Trans-Oct-2-enoyl-[acyl-carrier protein]  (cytosol)
   Genes: AAN78709_1 or AAN79558_1

11. Enoyl-[acyl-carrier-protein] reductase (NADH) (n-C8:0), EC 2.3.1.-
   H+ + NADH + Trans-Oct-2-enoyl-[acyl-carrier protein] → NAD+ + Octanoyl-ACP (n-C8:0ACP)  (cytosol)
   Genes: AAN80225_1

12. 3-oxoacyl-[acyl-carrier-protein] synthase (n-C10:0), EC 2.3.1.86
   H+ + Malonyl-[acyl-carrier protein] + Octanoyl-ACP (n-C8:0ACP) → 3-Oxodecanoyl-[acyl-carrier protein] + Acyl carrier protein + CO2  (cytosol)
   Genes: AAN79648_1 or AAN79651_1 or AAN79835_1 or AAN80156_1 or AAN81319_1

13. 3-oxoacyl-[acyl-carrier-protein] reductase (n-C10:0), EC 2.3.1.86
   3-Oxodecanoyl-[acyl-carrier protein] + H+ + NADPH ⇌ (R)-3-Hydroxydecanoyl-[acyl-carrier protein] + NADP+  (cytosol)
   Genes: AAN83724_1

14. 3-hydroxyacyl-[acyl-carrier-protein] dehydratase (n-C10:0), EC 4.2.1.59
   (R)-3-Hydroxydecanoyl-[acyl-carrier protein] → H2O + Trans-Dec-2-enoyl-[acyl-carrier protein]  (cytosol)
   Genes: AAN78709_1 or AAN79558_1

15. Enoyl-[acyl-carrier-protein] reductase (NADH) (n-C10:0), EC 2.3.1.-
   H+ + NADH + Trans-Dec-2-enoyl-[acyl-carrier protein] → Decanoyl-ACP (n-C10:0ACP) + NAD+  (cytosol)
   Genes: AAN80225_1

16. 3-oxoacyl-[acyl-carrier-protein] synthase (n-C12:0), EC 2.3.1.86
   Decanoyl-ACP (n-C10:0ACP) + H+ + Malonyl-[acyl-carrier protein] → 3-Oxododecanoyl-[acyl-carrier protein] + Acyl carrier protein + CO2  (cytosol)
   Genes: AAN79648_1 or AAN79651_1 or AAN79835_1 or AAN80156_1 or AAN81319_1

17. 3-oxoacyl-[acyl-carrier-protein] reductase (n-C12:0), EC 2.3.1.86
   3-Oxododecanoyl-[acyl-carrier protein] + H+ + NADPH ⇌ (R)-3-Hydroxydodecanoyl-[acyl-carrier protein] + NADP+  (cytosol)
   Genes: AAN83724_1

18. 3-hydroxyacyl-[acyl-carrier-protein] dehydratase (n-C12:0), EC 4.2.1.59
   (R)-3-Hydroxydodecanoyl-[acyl-carrier protein] → H2O + Trans-Dodec-2-enoyl-[acyl-carrier protein]  (cytosol)
   Genes: AAN78709_1 or AAN79558_1

19. Enoyl-[acyl-carrier-protein] reductase (NADH) (n-C12:0), EC 2.3.1.-
   H+ + NADH + Trans-Dodec-2-enoyl-[acyl-carrier protein] → Dodecanoyl-ACP (n-C12:0ACP) + NAD+  (cytosol)
   Genes: AAN80225_1

20. 3-oxoacyl-[acyl-carrier-protein] synthase (n-C14:0), EC 2.3.1.86
   Dodecanoyl-ACP (n-C12:0ACP) + H+ + Malonyl-[acyl-carrier protein] → 3-Oxotetradecanoyl-[acyl-carrier protein] + Acyl carrier protein + CO2  (cytosol)
   Genes: AAN79648_1 or AAN79651_1 or AAN79835_1 or AAN80156_1 or AAN81319_1

21. 3-oxoacyl-[acyl-carrier-protein] reductase (n-C14:0), EC 2.3.1.86
   3-Oxotetradecanoyl-[acyl-carrier protein] + H+ + NADPH ⇌ (R)-3-Hydroxytetradecanoyl-[acyl-carrier protein] + NADP+  (cytosol)
   Genes: AAN83724_1

22. 3-hydroxyacyl-[acyl-carrier-protein] dehydratase (n-C14:0), EC 4.2.1.59
   (R)-3-Hydroxytetradecanoyl-[acyl-carrier protein] → H2O + Trans-Tetradec-2-enoyl-[acyl-carrier protein]  (cytosol)
   Genes: AAN78709_1 or AAN79558_1

23. Enoyl-[acyl-carrier-protein] reductase (NADH) (n-C14:0), EC 2.3.1.-
   H+ + NADH + Trans-Tetradec-2-enoyl-[acyl-carrier protein] → Myristoyl-ACP (n-C14:0ACP) + NAD+  (cytosol)
   Genes: AAN80225_1

24. 3-oxoacyl-[acyl-carrier-protein] synthase (n-C16:0), EC 2.3.1.86
   H+ + Malonyl-[acyl-carrier protein] + Myristoyl-ACP (n-C14:0ACP) → 3-Oxohexadecanoyl-[acyl-carrier protein] + Acyl carrier protein + CO2  (cytosol)
   Genes: AAN79648_1 or AAN79651_1 or AAN79835_1 or AAN80156_1 or AAN81319_1

25. 3-oxoacyl-[acyl-carrier-protein] reductase (n-C16:0), EC 2.3.1.86
   3-Oxohexadecanoyl-[acyl-carrier protein] + H+ + NADPH ⇌ R-3-hydroxypalmitoyl-[acyl-carrier protein] + NADP+  (cytosol)
   Genes: AAN83724_1

26. 3-hydroxyacyl-[acyl-carrier-protein] dehydratase (n-C16:0), EC 4.2.1.59
   R-3-hydroxypalmitoyl-[acyl-carrier protein] → H2O + Trans-Hexadec-2-enoyl-[acyl-carrier protein]  (cytosol)
   Genes: AAN78709_1 or AAN79558_1

27. Enoyl-[acyl-carrier-protein] reductase (NADH) (n-C16:0), EC 1.3.1.9
   H+ + NADH + Trans-Hexadec-2-enoyl-[acyl-carrier protein] → NAD+ + Palmitoyl-ACP (n-C16:0ACP)  (cytosol)
   Genes: AAN80225_1

28. 3-oxoacyl-[acyl-carrier-protein] synthase (n-C18:0), EC 2.3.1.41
   H+ + Malonyl-[acyl-carrier protein] + Palmitoyl-ACP (n-C16:0ACP) → 3-Oxooctadecanoyl-[acyl-carrier protein] + Acyl carrier protein + CO2  (cytosol)
   Genes: AAN79648_1 or AAN79651_1 or AAN79835_1 or AAN80156_1 or AAN81319_1

29. 3-oxoacyl-[acyl-carrier-protein] reductase (n-C18:0), EC 1.1.1.100
   3-Oxooctadecanoyl-[acyl-carrier protein] + H+ + NADPH ⇌ (R)-3-Hydroxyoctadecanoyl-[acyl-carrier protein] + NADP+  (cytosol)
   Genes: AAN83724_1

30. 3-hydroxyacyl-[acyl-carrier-protein] dehydratase (n-C18:0), EC 4.2.1.61
   (R)-3-Hydroxyoctadecanoyl-[acyl-carrier protein] → H2O + Trans-octadec-2-enoyl-[acyl-carrier protein]  (cytosol)
   Genes: AAN78709_1 or AAN79558_1

31. Enoyl-[acyl-carrier-protein] reductase (NADH) (n-C18:0), EC 1.3.1.9
   H+ + NADH + Trans-octadec-2-enoyl-[acyl-carrier protein] → NAD+ + Octadecanoyl-ACP (n-C18:0ACP)  (cytosol)
   Genes: AAN80225_1

32. Enoyl-[acyl-carrier-protein] reductase (NADPH) (n-C18:0), EC 1.3.1.10
   H+ + NADPH + Trans-octadec-2-enoyl-[acyl-carrier protein] → NADP+ + Octadecanoyl-ACP (n-C18:0ACP)  (cytosol)
   Genes: AAN80225_1

33. Acyl-[acyl-carrier-protein] synthetase (n-C14:0), EC 6.2.1.20
   Acyl carrier protein + ATP + Tetradecanoate (n-C14:0) → AMP + Myristoyl-ACP (n-C14:0ACP) + Diphosphate  (cytosol)
   Genes: AAN81876_1 or (AAN79834_1 and AAN81876_1)

34. Fatty-acyl-ACP hydrolase, EC 3.1.2.14
   H2O + Myristoyl-ACP (n-C14:0ACP) → Acyl carrier protein + H+ + Tetradecanoate (n-C14:0)  (cytosol)
   Genes: AAN78992_1

35. Acyl-[acyl-carrier-protein] synthetase  (n-C14:1), EC 6.2.1.20
   Acyl carrier protein + ATP + Tetradecenoate (n-C14:1) → AMP + Diphosphate + Cis-tetradec-7-enoyl-[acyl-carrier protein] (n-C14:1)  (cytosol)
   Genes: AAN81876_1 or (AAN79834_1 and AAN81876_1)

36. 3-oxoacyl-[acyl-carrier-protein] synthase (n-C16:1), EC 2.3.1.41
   H+ + Malonyl-[acyl-carrier protein] + Cis-tetradec-7-enoyl-[acyl-carrier protein] (n-C14:1) → 3-oxo-cis-palm-9-eoyl-[acyl-carrier protein] + Acyl carrier protein + CO2  (cytosol)
   Genes: AAN79648_1 or AAN79651_1 or AAN80156_1 or AAN81319_1

37. 3-oxoacyl-[acyl-carrier-protein] reductase (n-C16:1), EC 1.1.1.100
   3-oxo-cis-palm-9-eoyl-[acyl-carrier protein] + H+ + NADPH → (R)-3-hydroxy-cis-palm-9-eoyl-[acyl-carrier protein] + NADP+  (cytosol)
   Genes: AAN83724_1

38. 3-hydroxyacyl-[acyl-carrier-protein] dehydratase (n-C16:1), EC 4.2.1.61
   (R)-3-hydroxy-cis-palm-9-eoyl-[acyl-carrier protein] → H2O + Trans-3-cis-9-palmitoleoyl-[acyl-carrier protein]  (cytosol)
   Genes: AAN78709_1 or AAN79558_1

39. Enoyl-[acyl-carrier-protein] reductase (NADH) (n-C16:1), EC 1.3.1.9
   H+ + NADH + Trans-3-cis-9-palmitoleoyl-[acyl-carrier protein] → Cis-hexadec-9-enoyl-[acyl-carrier protein] (n-C16:1) + NAD+  (cytosol)
   Genes: AAN80225_1

40. 3-oxoacyl-[acyl-carrier-protein] synthase (n-C18:1), EC 2.3.1.179
   H+ + Cis-hexadec-9-enoyl-[acyl-carrier protein] (n-C16:1) + Malonyl-[acyl-carrier protein] → 3-oxo-cis-vacc-11-enoyl-[acyl-carrier protein] + Acyl carrier protein + CO2  (cytosol)
   Genes: AAN79648_1 or AAN79651_1 or AAN79835_1 or AAN80156_1

41. 3-oxoacyl-[acyl-carrier-protein] reductase (n-C18:1), EC 1.1.1.100
   3-oxo-cis-vacc-11-enoyl-[acyl-carrier protein] + H+ + NADPH → (R)-3-hydroxy-cis-vacc-11-enoyl-[acyl-carrier protein] + NADP+  (cytosol)
   Genes: AAN83724_1

42. 3-hydroxyacyl-[acyl-carrier-protein] dehydratase (n-C18:1), EC 4.2.1.61
   (R)-3-hydroxy-cis-vacc-11-enoyl-[acyl-carrier protein] → H2O + Trans-3-cis-11-vacceoyl-[acyl-carrier protein]  (cytosol)
   Genes: AAN78709_1 or AAN79558_1

43. Enoyl-[acyl-carrier-protein] reductase (NADH) (n-C18:1), EC 1.3.1.9
   H+ + NADH + Trans-3-cis-11-vacceoyl-[acyl-carrier protein] → NAD+ + Cis-octadec-11-enoyl-[acyl-carrier protein] (n-C18:1)  (cytosol)
   Genes: AAN80225_1

44. Enoyl-[acyl-carrier-protein] reductase (NADPH) (n-C18:1), EC 1.3.1.10
   H+ + NADPH + Trans-3-cis-11-vacceoyl-[acyl-carrier protein] → NADP+ + Cis-octadec-11-enoyl-[acyl-carrier protein] (n-C18:1)  (cytosol)
   Genes: AAN80225_1

45. Acyl-[acyl-carrier-protein] synthetase  (n-C16:0), EC 6.2.1.20
   Acyl carrier protein + ATP + Hexadecanoate (n-C16:0) → AMP + Palmitoyl-ACP (n-C16:0ACP) + Diphosphate  (cytosol)
   Genes: AAN81876_1 or (AAN79834_1 and AAN81876_1)

46. Fatty-acyl-ACP hydrolase, EC 3.1.2.14
   H2O + Palmitoyl-ACP (n-C16:0ACP) → Acyl carrier protein + H+ + Hexadecanoate (n-C16:0)  (cytosol)
   Genes: AAN78992_1

47. Acyl-[acyl-carrier-protein] synthetase  (n-C16:1)
   Acyl carrier protein + ATP + Hexadecenoate (n-C16:1) → AMP + Cis-hexadec-9-enoyl-[acyl-carrier protein] (n-C16:1) + Diphosphate  (cytosol)
   Genes: AAN81876_1 or (AAN79834_1 and AAN81876_1)

48. Fatty-acyl-ACP hydrolase, EC 3.1.2.14
   H2O + Cis-hexadec-9-enoyl-[acyl-carrier protein] (n-C16:1) → Acyl carrier protein + H+ + Hexadecenoate (n-C16:1)  (cytosol)
   Genes: AAN78992_1

49. Acyl-[acyl-carrier-protein] synthetase  (n-C18:1)
   Acyl carrier protein + ATP + Octadecenoate (n-C18:1) → AMP + Cis-octadec-11-enoyl-[acyl-carrier protein] (n-C18:1) + Diphosphate  (cytosol)
   Genes: AAN81876_1 or (AAN79834_1 and AAN81876_1)

50. Acyl-[acyl-carrier-protein] synthetase  (n-C18:0), EC 6.2.1.20
   Acyl carrier protein + ATP + Octadecanoate (n-C18:0) → AMP + Octadecanoyl-ACP (n-C18:0ACP) + Diphosphate  (cytosol)
   Genes: AAN79834_1 and AAN81876_1

51. Acyl-[acyl-carrier-protein] synthetase  (n-C12:0), EC 6.2.1.
   Acyl carrier protein + ATP + Dodecanoate (n-C12:0) → AMP + Dodecanoyl-ACP (n-C12:0ACP) + Diphosphate  (cytosol)
   Genes: AAN79834_1 and AAN81876_1

52. Fatty-acyl-ACP hydrolase, EC 3.1.2.21
   Dodecanoyl-ACP (n-C12:0ACP) + H2O → Acyl carrier protein + Dodecanoate (n-C12:0) + H+  (cytosol)
   Genes: AAN78992_1

53. Acyl-[acyl-carrier-protein] synthetase  (n-C10:0), EC 6.2.1.20
   Acyl carrier protein + ATP + Decanoate (n-C10:0) → AMP + Decanoyl-ACP (n-C10:0ACP) + Diphosphate  (cytosol)
   Genes: AAN79834_1 and AAN81876_1

54. Fatty-acyl-ACP hydrolase, EC 3.1.2.21
   Decanoyl-ACP (n-C10:0ACP) + H2O → Acyl carrier protein + Decanoate (n-C10:0) + H+  (cytosol)
   Genes: AAN78992_1

55. Acyl-[acyl-carrier-protein] synthetase  (n-C8:0), EC 6.2.1.
   Acyl carrier protein + ATP + Octanoate (n-C8:0) → AMP + Octanoyl-ACP (n-C8:0ACP) + Diphosphate  (cytosol)
   Genes: AAN79834_1 and AAN81876_1

56. Fatty-acyl-ACP hydrolase, EC 3.1.2.21
   H2O + Octanoyl-ACP (n-C8:0ACP) → Acyl carrier protein + H+ + Octanoate (n-C8:0)  (cytosol)
   Genes: AAN78992_1

57. Enoyl-[acyl-carrier-protein] reductase (NADPH) (n-C16:1), EC 1.3.1.10
   H+ + NADPH + Trans-3-cis-9-palmitoleoyl-[acyl-carrier protein] → Cis-hexadec-9-enoyl-[acyl-carrier protein] (n-C16:1) + NADP+  (cytosol)
   Genes: AAN80225_1

58. Fatty-acyl-ACP hydrolase, EC 3.1.2.14
   H2O + Cis-tetradec-7-enoyl-[acyl-carrier protein] (n-C14:1) → Acyl carrier protein + H+ + Tetradecenoate (n-C14:1)  (cytosol)
   Genes: AAN78992_1

59. Enoyl-[acyl-carrier-protein] reductase (NADPH) (n-C16:0), EC 1.3.1.10
   H+ + NADPH + Trans-Hexadec-2-enoyl-[acyl-carrier protein] → NADP+ + Palmitoyl-ACP (n-C16:0ACP)  (cytosol)
   Genes: AAN80225_1

60. Enoyl-[acyl-carrier-protein] reductase (NADPH) (n-C14:0), EC 2.3.1.86
   H+ + NADPH + Trans-Tetradec-2-enoyl-[acyl-carrier protein] → Myristoyl-ACP (n-C14:0ACP) + NADP+  (cytosol)
   Genes: AAN80225_1

61. Enoyl-[acyl-carrier-protein] reductase (NADPH) (n-C12:0), EC 2.3.1.86
   H+ + NADPH + Trans-Dodec-2-enoyl-[acyl-carrier protein] → Dodecanoyl-ACP (n-C12:0ACP) + NADP+  (cytosol)
   Genes: AAN80225_1

62. Enoyl-[acyl-carrier-protein] reductase (NADPH) (n-C10:0), EC 2.3.1.86
   H+ + NADPH + Trans-Dec-2-enoyl-[acyl-carrier protein] → Decanoyl-ACP (n-C10:0ACP) + NADP+  (cytosol)
   Genes: AAN80225_1

63. Trans-2-decenoyl-ACP isomerase
   Trans-Dec-2-enoyl-[acyl-carrier protein] ⇌ Cis-dec-3-enoyl-[acyl-carrier protein] (n-C10:1)  (cytosol)
   Genes: AAN79558_1

64. 3-oxoacyl-[acyl-carrier-protein] synthase (n-C12:1), EC 2.3.1.41
   Cis-dec-3-enoyl-[acyl-carrier protein] (n-C10:1) + H+ + Malonyl-[acyl-carrier protein] → 3-oxo-cis-dodec-5-enoyl-[acyl-carrier protein] + Acyl carrier protein + CO2  (cytosol)
   Genes: AAN79648_1 or AAN79651_1 or AAN80156_1 or AAN81319_1

65. 3-oxoacyl-[acyl-carrier-protein] reductase (n-C12:1), EC 1.1.1.100
   3-oxo-cis-dodec-5-enoyl-[acyl-carrier protein] + H+ + NADPH → (R)-3-hydroxy-cis-dodec-5-enoyl-[acyl-carrier protein] + NADP+  (cytosol)
   Genes: AAN83724_1

66. 3-hydroxyacyl-[acyl-carrier-protein] dehydratase (n-C12:1), EC 4.2.1.61
   (R)-3-hydroxy-cis-dodec-5-enoyl-[acyl-carrier protein] → H2O + Trans-3-cis-5-dodecenoyl-[acyl-carrier protein]  (cytosol)
   Genes: AAN78709_1 or AAN79558_1

67. Enoyl-[acyl-carrier-protein] reductase (NADH) (n-C12:1), EC 1.3.1.9
   H+ + NADH + Trans-3-cis-5-dodecenoyl-[acyl-carrier protein] → Cis-dodec-5-enoyl-[acyl-carrier protein] (n-C12:1) + NAD+  (cytosol)
   Genes: AAN80225_1

68. 3-oxoacyl-[acyl-carrier-protein] synthase (n-C14:1), EC 2.3.1.41
   Cis-dodec-5-enoyl-[acyl-carrier protein] (n-C12:1) + H+ + Malonyl-[acyl-carrier protein] → 3-oxo-cis-myristol-7-eoyl-[acyl-carrier protein] + Acyl carrier protein + CO2  (cytosol)
   Genes: AAN79648_1 or AAN79651_1 or AAN80156_1 or AAN81319_1

69. 3-oxoacyl-[acyl-carrier-protein] reductase (n-C14:1), EC 1.1.1.100
   3-oxo-cis-myristol-7-eoyl-[acyl-carrier protein] + H+ + NADPH → (R)-3-hydroxy-cis-myristol-7-eoyl-[acyl-carrier protein] + NADP+  (cytosol)
   Genes: AAN83724_1

70. 3-hydroxyacyl-[acyl-carrier-protein] dehydratase (n-C14:1), EC 4.2.1.61
   (R)-3-hydroxy-cis-myristol-7-eoyl-[acyl-carrier protein] → H2O + Trans-3-cis-7-myristoleoyl-[acyl-carrier protein]  (cytosol)
   Genes: AAN78709_1 or AAN79558_1

71. Enoyl-[acyl-carrier-protein] reductase (NADH) (n-C14:1), EC 1.3.1.9
   H+ + NADH + Trans-3-cis-7-myristoleoyl-[acyl-carrier protein] → NAD+ + Cis-tetradec-7-enoyl-[acyl-carrier protein] (n-C14:1)  (cytosol)
   Genes: AAN80225_1

72. Enoyl-[acyl-carrier-protein] reductase (NADPH) (n-C14:1), EC 1.3.1.10
   H+ + NADPH + Trans-3-cis-7-myristoleoyl-[acyl-carrier protein] → NADP+ + Cis-tetradec-7-enoyl-[acyl-carrier protein] (n-C14:1)  (cytosol)
   Genes: AAN80225_1

73. Enoyl-[acyl-carrier-protein] reductase (NADPH) (n-C12:1), EC 1.3.1.10
   H+ + NADPH + Trans-3-cis-5-dodecenoyl-[acyl-carrier protein] → Cis-dodec-5-enoyl-[acyl-carrier protein] (n-C12:1) + NADP+  (cytosol)
   Genes: AAN80225_1

74. Enoyl-[acyl-carrier-protein] reductase (NADPH) (n-C8:0), EC 2.3.1.86
   H+ + NADPH + Trans-Oct-2-enoyl-[acyl-carrier protein] → NADP+ + Octanoyl-ACP (n-C8:0ACP)  (cytosol)
   Genes: AAN80225_1

75. Enoyl-[acyl-carrier-protein] reductase (NADPH) (n-C6:0), EC 2.3.1.86
   H+ + NADPH + Trans-Hex-2-enoyl-[acyl-carrier protein] → Hexanoyl-ACP (n-C6:0ACP) + NADP+  (cytosol)
   Genes: AAN80225_1

76. Enoyl-[acyl-carrier-protein] reductase (NADPH) (n-C4:0), EC 2.3.1.86
   But-2-enoyl-[acyl-carrier protein] + H+ + NADPH → Butyryl-ACP (n-C4:0ACP) + NADP+  (cytosol)
   Genes: AAN80225_1

77. D-alanine-D-alanine ligase (reversible), EC 6.3.2.4
   2 D-Alanine + ATP ⇌ ADP + D-Alanyl-D-alanine + H+ + Phosphate  (cytosol)
   Genes: AAN78608_1 or AAN78965_1

78. UDP-N-acetylmuramoyl-L-alanyl-D-glutamyl-meso-2,6-diaminopimeloyl-D-alanyl-D-alanine synthetase, EC 6.3.2.10
   D-Alanyl-D-alanine + ATP + UDP-N-acetylmuramoyl-L-alanyl-D-gamma-glutamyl-meso-2,6-diaminopimelate → ADP + H+ + Phosphate + UDP-N-acetylmuramoyl-L-alanyl-D-glutamyl-meso-2,6-diaminopimeloyl-D-alanyl-D-alanine  (cytosol)
   Genes: AAN78602_1

79. Phospho-N-acetylmuramoyl-pentapeptide-transferase (meso-2,6-diaminopimelate), EC 2.7.8.13
   Undecaprenyl phosphate + UDP-N-acetylmuramoyl-L-alanyl-D-glutamyl-meso-2,6-diaminopimeloyl-D-alanyl-D-alanine → Undecaprenyl-diphospho-N-acetylmuramoyl-L-alanyl-D-glutamyl-meso-2,6-diaminopimeloyl-D-alanyl-D-alanine + UMP  (cytosol)
   Genes: AAN78603_1

80. UDP-N-acetylglucosamine-N-acetylmuramyl-(pentapeptide)pyrophosphoryl-undecaprenol N-acetylglucosamine transferase, EC 2.4.1.227
   UDP-N-acetyl-D-glucosamine + Undecaprenyl-diphospho-N-acetylmuramoyl-L-alanyl-D-glutamyl-meso-2,6-diaminopimeloyl-D-alanyl-D-alanine → H+ + Undecaprenyl-diphospho-N-acetylmuramoyl-(N-acetylglucosamine)-L-ala-D-glu-meso-2,6-diaminopimeloyl-D-ala-D-ala + UDP  (cytosol)
   Genes: AAN78606_1

81. PBP substrate translocator
   Undecaprenyl-diphospho-N-acetylmuramoyl-(N-acetylglucosamine)-L-ala-D-glu-meso-2,6-diaminopimeloyl-D-ala-D-ala [cytosol] ⇌ Undecaprenyl-diphospho-N-acetylmuramoyl-(N-acetylglucosamine)-L-ala-D-glu-meso-2,6-diaminopimeloyl-D-ala-D-ala [extracellular space]

82. Ethanolamine ammonia-lyase, EC 4.3.1.7
   Ethanolamine → Acetaldehyde + Ammonium  (cytosol)
   Genes: AAN81424_1 and AAN81425_1

83. Fatty-acid-CoA ligase (decanoate transport via vectoral Co-A coupling)
   ATP [cytosol] + CoA [cytosol] + Decanoate (n-C10:0) [periplasm] + H+ [periplasm] → AMP [cytosol] + Decanoyl-CoA (n-C10:0CoA) [cytosol] + H+ [cytosol] + Diphosphate [cytosol]
   Genes: AAN80557_1 or AAN80668_1

84. Fatty-acid-CoA thioesterase (decanoate), EC 3.1.2.2
   Decanoyl-CoA (n-C10:0CoA) + H2O → CoA + Decanoate (n-C10:0) + H+  (cytosol)
   Genes: AAN79049_1

85. Fatty-acid-CoA ligase (dodecanoate transport via vectoral Co-A coupling)
   ATP [cytosol] + CoA [cytosol] + Dodecanoate (n-C12:0) [periplasm] + H+ [periplasm] → AMP [cytosol] + Dodecanoyl-CoA (n-C12:0CoA) [cytosol] + H+ [cytosol] + Diphosphate [cytosol]
   Genes: AAN80557_1 or AAN80668_1

86. Fatty-acid-CoA thioesterase (dodecanoate), EC 3.1.2.2
   Dodecanoyl-CoA (n-C12:0CoA) + H2O → CoA + Dodecanoate (n-C12:0) + H+  (cytosol)
   Genes: AAN79049_1

87. Fatty-acid-CoA ligase (tetradecanoate transport via vectoral Co-A coupling)
   ATP [cytosol] + CoA [cytosol] + H+ [periplasm] + Tetradecanoate (n-C14:0) [periplasm] → AMP [cytosol] + H+ [cytosol] + Diphosphate [cytosol] + Tetradecanoyl-CoA (n-C14:0CoA) [cytosol]
   Genes: AAN80557_1 or AAN80668_1

88. Fatty-acid-CoA thioesterase (tetradecanoate), EC 3.1.2.2
   H2O + Tetradecanoyl-CoA (n-C14:0CoA) → CoA + H+ + Tetradecanoate (n-C14:0)  (cytosol)
   Genes: AAN79049_1 or AAN80186_1

89. Fatty-acid-CoA ligase (tetradecenoate transport via vectoral Co-A coupling)
   ATP [cytosol] + CoA [cytosol] + H+ [periplasm] + Tetradecenoate (n-C14:1) [periplasm] → AMP [cytosol] + H+ [cytosol] + Diphosphate [cytosol] + Tetradecenoyl-CoA (n-C14:1CoA) [cytosol]
   Genes: AAN80557_1 or AAN80668_1

90. Fatty-acid-CoA thioesterase (tetradecenoate)
   H2O + Tetradecenoyl-CoA (n-C14:1CoA) → CoA + H+ + Tetradecenoate (n-C14:1)  (cytosol)
   Genes: AAN79049_1

91. Fatty-acid-CoA ligase (hexadecanoate transport via vectoral Co-A coupling)
   ATP [cytosol] + CoA [cytosol] + H+ [periplasm] + Hexadecanoate (n-C16:0) [periplasm] → AMP [cytosol] + H+ [cytosol] + Palmitoyl-CoA (n-C16:0CoA) [cytosol] + Diphosphate [cytosol]
   Genes: AAN80557_1 or AAN80668_1

92. Fatty-acid-CoA thioesterase (hexadecanoate), EC 3.1.2.22
   H2O + Palmitoyl-CoA (n-C16:0CoA) → CoA + H+ + Hexadecanoate (n-C16:0)  (cytosol)
   Genes: AAN79049_1 or AAN80186_1

93. Fatty-acid-CoA ligase (hexadecenoate transport via vectoral Co-A coupling)
   ATP [cytosol] + CoA [cytosol] + H+ [periplasm] + Hexadecenoate (n-C16:1) [periplasm] → AMP [cytosol] + H+ [cytosol] + Hexadecenoyl-CoA (n-C16:1CoA) [cytosol] + Diphosphate [cytosol]
   Genes: AAN80557_1 or AAN80668_1

94. Fatty-acid-CoA thioesterase (hexadecenoate)
   H2O + Hexadecenoyl-CoA (n-C16:1CoA) → CoA + H+ + Hexadecenoate (n-C16:1)  (cytosol)
   Genes: AAN79049_1 or AAN80186_1

95. Fatty-acid-CoA ligase (octadecanoate transport via vectoral Co-A coupling)
   ATP [cytosol] + CoA [cytosol] + H+ [periplasm] + Octadecanoate (n-C18:0) [periplasm] → AMP [cytosol] + H+ [cytosol] + Diphosphate [cytosol] + Stearoyl-CoA (n-C18:0CoA) [cytosol]
   Genes: AAN80557_1 or AAN80668_1

96. Fatty-acid-CoA thioesterase (octadecanoate), EC 3.1.2.2
   H2O + Stearoyl-CoA (n-C18:0CoA) → CoA + H+ + Octadecanoate (n-C18:0)  (cytosol)
   Genes: AAN79049_1

97. Fatty-acid-CoA ligase (octadecenoate transport via vectoral Co-A coupling)
   ATP [cytosol] + CoA [cytosol] + H+ [periplasm] + Octadecenoate (n-C18:1) [periplasm] → AMP [cytosol] + H+ [cytosol] + Octadecenoyl-CoA (n-C18:1CoA) [cytosol] + Diphosphate [cytosol]
   Genes: AAN80557_1 or AAN80668_1

98. Fatty-acid-CoA thioesterase (octadecenoate)
   H2O + Octadecenoyl-CoA (n-C18:1CoA) → CoA + H+ + Octadecenoate (n-C18:1)  (cytosol)
   Genes: AAN79049_1

99. Fatty-acid-CoA ligase (hexanoate transport via vectoral Co-A coupling)
   ATP [cytosol] + CoA [cytosol] + H+ [periplasm] + Hexanoate (n-C6:0) [periplasm] → AMP [cytosol] + H+ [cytosol] + Hexanoyl-CoA (n-C6:0CoA) [cytosol] + Diphosphate [cytosol]
   Genes: AAN80557_1 or AAN80668_1

100. Fatty-acid-CoA thioesterase (hexanoate)
   H2O + Hexanoyl-CoA (n-C6:0CoA) → CoA + H+ + Hexanoate (n-C6:0)  (cytosol)
   Genes: AAN79049_1

101. Fatty-acid-CoA ligase (octanoate transport via vectoral Co-A coupling)
   ATP [cytosol] + CoA [cytosol] + H+ [periplasm] + Octanoate (n-C8:0) [periplasm] → AMP [cytosol] + H+ [cytosol] + Octanoyl-CoA (n-C8:0CoA) [cytosol] + Diphosphate [cytosol]
   Genes: AAN80557_1 or AAN80668_1

102. Fatty-acid-CoA thioesterase (octanoate)
   H2O + Octanoyl-CoA (n-C8:0CoA) → CoA + H+ + Octanoate (n-C8:0)  (cytosol)
   Genes: AAN79049_1

103. Glucosamine-1-phosphate N-acetyltransferase, EC 2.3.1.157
   Acetyl-CoA + D-Glucosamine 1-phosphate → N-Acetyl-D-glucosamine 1-phosphate + CoA + H+  (cytosol)
   Genes: AAN78946_1 or AAN83087_1

104. UDP-N-acetylglucosamine diphosphorylase, EC 2.7.7.23
   N-Acetyl-D-glucosamine 1-phosphate + H+ + UTP → Diphosphate + UDP-N-acetyl-D-glucosamine  (cytosol)
   Genes: AAN78946_1 or AAN83087_1

105. UDP-N-acetylglucosamine:undecaprenylphosphate N-acetylglucosamine -1-phosphate transferase
   UDP-N-acetyl-D-glucosamine + Undecaprenyl phosphate → UMP + Undecaprenyl diphospho N-acetyl-glucosamine  (cytosol)
   Genes: AAN83137_1

106. UDP-N-acetyl-D-mannosaminuronic acid transferase, EC 2.4.1.180
   UDP-N-acetyl-D-mannosaminouronate + Undecaprenyl diphospho N-acetyl-glucosamine → H+ + UDP + Undecaprenyl-diphospho-N-acetylglucosamine-N-acetylmannosaminuronate  (cytosol)
   Genes: AAN83149_1

107. DTDP-N-4-acetamido-4,6-dideoxy-D-galactose transferase, EC 2.4.1.325
   DTDP-4-acetamido-4,6-dideoxy-D-galactose + Undecaprenyl-diphospho-N-acetylglucosamine-N-acetylmannosaminuronate → DTDP + H+ + Undecaprenyl-diphospho N-acetylglucosamine-N-acetylmannosaminuronate-N-acetamido-4,6-dideoxy-D-galactose  (cytosol)
   Genes: AAN83147_1 or AAN83148_1

108. UDP-N-acetylglucosamine 2-epimerase, EC 5.1.3.14
   UDP-N-acetyl-D-glucosamine ⇌ UDP-N-acetyl-D-mannosamine  (cytosol)
   Genes: AAN83139_1

109. UDP-N-acetyl-D-mannosamine oxidoreductase, EC 1.1.1.336
   H2O + 2 NAD+ + UDP-N-acetyl-D-mannosamine → 3 H+ + 2 NADH + UDP-N-acetyl-D-mannosaminouronate  (cytosol)
   Genes: AAN83140_1

110. UDP-N-acetylglucosamine 1-carboxyvinyltransferase, EC 2.5.1.7
   Phosphoenolpyruvate + UDP-N-acetyl-D-glucosamine → Phosphate + UDP-N-acetyl-3-O-(1-carboxyvinyl)-D-glucosamine  (cytosol)
   Genes: AAN82387_1

111. UDP-N-acetylenolpyruvoylglucosamine reductase, EC 1.3.1.98
   H+ + NADPH + UDP-N-acetyl-3-O-(1-carboxyvinyl)-D-glucosamine → NADP+ + UDP-N-acetylmuramate  (cytosol)
   Genes: AAN83359_1

112. UDP-N-acetylmuramoyl-L-alanine synthetase, EC 6.3.2.8
   L-Alanine + ATP + UDP-N-acetylmuramate → ADP + H+ + Phosphate + UDP-N-acetylmuramoyl-L-alanine  (cytosol)
   Genes: AAN78607_1

113. UDP-N-acetylmuramoyl-L-alanyl-D-glutamate synthetase, EC 6.3.2.9
   ATP + D-Glutamate + UDP-N-acetylmuramoyl-L-alanine → ADP + H+ + Phosphate + UDP-N-acetylmuramoyl-L-alanyl-D-glutamate  (cytosol)
   Genes: AAN78604_1

114. UDP-N-acetylmuramoyl-L-alanyl-D-glutamyl-meso-2,6-diaminopimelate synthetase, EC 6.3.2.13
   Meso-2,6-Diaminoheptanedioate + ATP + UDP-N-acetylmuramoyl-L-alanyl-D-glutamate → ADP + H+ + Phosphate + UDP-N-acetylmuramoyl-L-alanyl-D-gamma-glutamyl-meso-2,6-diaminopimelate  (cytosol)
   Genes: AAN78601_1

115. Glucose-1-phosphate thymidylyltransferase, EC 2.7.7.24
   DTTP + D-Glucose 1-phosphate + H+ → DTDPglucose + Diphosphate  (cytosol)
   Genes: AAN83142_1

116. DTDPglucose 4,6-dehydratase, EC 4.2.1.46
   DTDPglucose → DTDP-4-dehydro-6-deoxy-D-glucose + H2O  (cytosol)
   Genes: AAN80997_1 or AAN82145_1 or AAN82157_1 or AAN83141_1

117. DTDP-4-amino-4,6-dideoxy-D-glucose transaminase, EC 2.6.1.59
   DTDP-4-dehydro-6-deoxy-D-glucose + L-Glutamate → 2-Oxoglutarate + DTDP-4-amino-4,6-dideoxy-D-galactose  (cytosol)
   Genes: AAN83144_1

118. DTDP-4-amino-4,6-dideoxy-D-glucose acetyltransferase, EC 2.3.1.210
   Acetyl-CoA + DTDP-4-amino-4,6-dideoxy-D-galactose → CoA + DTDP-4-acetamido-4,6-dideoxy-D-galactose + H+  (cytosol)
   Genes: AAN83143_1

119. DTDP-4-dehydrorhamnose 3,5-epimerase, EC 5.1.3.13
   DTDP-4-dehydro-6-deoxy-D-glucose → DTDP-4-dehydro-6-deoxy-L-mannose  (cytosol)
   Genes: AAN83575_1

120. DTDP-4-dehydrorhamnose reductase, EC 1.1.1.133
   DTDP-4-dehydro-6-deoxy-L-mannose + H+ + NADPH → DTDP-L-rhamnose + NADP+  (cytosol)

121. UTP-glucose-1-phosphate uridylyltransferase (irreversible), EC 2.7.7.9
   D-Glucose 1-phosphate + H+ + UTP → Diphosphate + UDPglucose  (cytosol)
   Genes: AAN80167_1 or AAN81022_1

122. UDPglucose 6-dehydrogenase, EC 1.1.1.22
   H2O + 2 NAD+ + UDPglucose → 3 H+ + 2 NADH + UDP-D-glucuronate  (cytosol)
   Genes: AAN81010_1

123. Glutamine-fructose-6-phosphate transaminase, EC 2.6.1.16
   D-Fructose 6-phosphate + L-Glutamine → D-Glucosamine 6-phosphate + L-Glutamate  (cytosol)
   Genes: AAN83086_1

124. Phosphoglucosamine mutase, EC 5.4.2.10
   D-Glucosamine 1-phosphate ⇌ D-Glucosamine 6-phosphate  (cytosol)
   Genes: AAN82373_1

125. Glutamate racemase, EC 5.1.1.3
   D-Glutamate ⇌ L-Glutamate  (cytosol)
   Genes: AAN83358_1

126. Myo-inositol 1-phosphatase, EC 3.1.3.25
   H2O + 1D-myo-Inositol 1-phosphate → Myo-Inositol + Phosphate  (cytosol)
   Genes: AAN81509_1

127. Phospholipase A (phosphatidylglycerol)
   H2O + 0.02 Phosphatidylglycerol (Ecoli) → H+ + 0.36 Hexadecanoate (n-C16:0) + 0.07 Hexadecenoate (n-C16:1) + 0.5 Octadecenoate (n-C18:1) + 0.02 Tetradecanoate (n-C14:0) + 0.05 Tetradecenoate (n-C14:1) + 0.02 Acyl-glycerophosphoglycerol (E.coli)  (cytosol)
   Genes: AAN83175_1

128. Lysophospholipase L (acyl-glycerophosphoglycerol)
   H2O + 0.02 Acyl-glycerophosphoglycerol (E.coli) → Glycerophosphoglycerol + H+ + 0.36 Hexadecanoate (n-C16:0) + 0.07 Hexadecenoate (n-C16:1) + 0.5 Octadecenoate (n-C18:1) + 0.02 Tetradecanoate (n-C14:0) + 0.05 Tetradecenoate (n-C14:1)  (cytosol)
   Genes: AAN83180_1

129. Phosphlipase A (phosphatidylethanolamine)
   H2O + 0.02 Phosphatidylethanolamine (ecoli) → H+ + 0.36 Hexadecanoate (n-C16:0) + 0.07 Hexadecenoate (n-C16:1) + 0.5 Octadecenoate (n-C18:1) + 0.02 Tetradecanoate (n-C14:0) + 0.05 Tetradecenoate (n-C14:1) + 0.02 Acyl-glycerophosphoethanolamine (E.coli)  (cytosol)
   Genes: AAN83175_1

130. Lysophospholipase L (acyl-glycerophosphoethanolamine)
   H2O + 0.02 Acyl-glycerophosphoethanolamine (E.coli) → Sn-Glycero-3-phosphoethanolamine + H+ + 0.36 Hexadecanoate (n-C16:0) + 0.07 Hexadecenoate (n-C16:1) + 0.5 Octadecenoate (n-C18:1) + 0.02 Tetradecanoate (n-C14:0) + 0.05 Tetradecenoate (n-C14:1)  (cytosol)
   Genes: AAN83180_1

131. Undecaprenyl-diphosphatase
   H2O + Undecaprenyl diphosphate → H+ + Phosphate + Undecaprenyl phosphate  (cytosol)
   Genes: AAN79399_1 or AAN80213_1 or AAN82252_1

132. Undecaprenyl phosphate 4-amino-4-deoxy L-arabinose synthase
   Undecaprenyl phosphate + Uridine 5''-diphospho-{beta}-4-deoxy-4-amino-L-arabinose → Undecaprenyl phosphate-4-amino-4-deoxy-L-arabinose + UDP  (cytosol)
   Genes: AAN78950_1 or AAN81250_1

133. Undecaprenyl-diphosphatase (periplasm)
   H2O + Undecaprenyl diphosphate → H+ + Phosphate + Undecaprenyl phosphate  (periplasm)
   Genes: AAN79399_1 or AAN80213_1 or AAN82252_1

134. GDP-mannose mannosyl hydrolase
   GDP-D-mannose + H2O → GDP + H+ + D-Mannose  (cytosol)
   Genes: AAN81032_1

135. GDP-mannose phyrophosphatase, EC 3.6.1.21
   GDP-D-mannose + H2O → GMP + 2 H+ + D-Mannose 1-phosphate  (cytosol)
   Genes: AAN81444_1

136. Mannose-1-phosphate guanylyltransferase (GDP), EC 2.7.7.22
   GDP + H+ + D-Mannose 1-phosphate → GDP-D-mannose + Phosphate  (cytosol)
   Genes: AAN81030_1

Genes: AAN78709_1, AAN79558_1, AAN83724_1, AAN79648_1, AAN79651_1, AAN79835_1, AAN80156_1, AAN81319_1, AAN81876_1, AAN79834_1, AAN83147_1, AAN83148_1, AAN83137_1, AAN83149_1, AAN78608_1, AAN78965_1, AAN80225_1, AAN81424_1, AAN81425_1, AAN78992_1, AAN79049_1, AAN80186_1, AAN80557_1, AAN80668_1, AAN78946_1, AAN83087_1, AAN83142_1, AAN80167_1, AAN81022_1, AAN81032_1, AAN81444_1, AAN83086_1, AAN83358_1, AAN83180_1, AAN81030_1, AAN81509_1, AAN78603_1, AAN82373_1, AAN83175_1, AAN83143_1, AAN83144_1, AAN83575_1, AAN80997_1, AAN82145_1, AAN82157_1, AAN83141_1, AAN78601_1, AAN83140_1, AAN83139_1, AAN82387_1, AAN78606_1, AAN78604_1, AAN78607_1, AAN83359_1, AAN79399_1, AAN80213_1, AAN82252_1, AAN81010_1, AAN78602_1, AAN78950_1, AAN81250_1